iJL197 (jclachance/iJL208): Intracellular demand
Organism: an organism or community that the file does not name
3 reactions.

Boundary reactions, cytosol, leaves the system: L-Alanine.

Boundary reactions, cytosol, both ways: Glycine.

Boundary reactions, extracellular space, leaves the system: Acetate.